Pathway: Biosynthesis of secondary metabolites - Syntrophothermus lipocalidus (part 2 of 2)
KEGG pathway slp01110
Organism: Syntrophothermus lipocalidus (Prokaryotes > Bacteria > Clostridia > Syntrophothermus)
Derived from the reference map by orthology, which does not show that the pathway is active here.

Further reactions
  Anthraniloyl-CoA <=> 2-Methylquinolin-4-ol. Anthraniloyl-CoA + 2 Malonyl-CoA <=> 2-Methylquinolin-4-ol + 3 CO2 + 3 CoA (R12049, EC 2.3.1.-). Catalysed by acyl carrier protein: Slip_1446.
  Indoleglycerol phosphate <=> Indole. Indoleglycerol phosphate <=> Indole + D-Glyceraldehyde 3-phosphate (R02340, EC 4.2.1.20). Catalysed by tryptophan synthase alpha chain: Slip_1749; tryptophan synthase beta chain: Slip_1750; tryptophan synthase beta chain: Slip_0534.
  L-Methionine <=> S-Adenosyl-L-methionine. Orthophosphate + Diphosphate + S-Adenosyl-L-methionine <=> ATP + L-Methionine + H2O (R00177, EC 2.5.1.6). Catalysed by S-adenosylmethionine synthetase: Slip_0857.
  (2-Aminobenzoyl)acetyl-CoA <=> (2-Aminobenzoyl)acetate. (2-Aminobenzoyl)acetyl-CoA + H2O <=> (2-Aminobenzoyl)acetate + CoA (R11542, EC 3.1.2.32). Catalysed by 2-aminobenzoylacetyl-CoA thioesterase: Slip_0679.
  ADP-glucose <=> Amylose. ADP-glucose + Amylose <=> ADP + Amylose (R02421, EC 2.4.1.21). Catalysed by starch synthase: Slip_0519.
  Amylose <=> Starch (R02110, EC 2.4.1.18). Catalysed by 1,4-alpha-glucan branching enzyme: Slip_0646.
  Chorismate <=> Prephenate (R01715, EC 5.4.99.5). Catalysed by chorismate mutase: Slip_1766.
  Phenylpyruvate <=> L-Phenylalanine. L-Phenylalanine + 2-Oxoglutarate <=> Phenylpyruvate + L-Glutamate (R00694, EC 2.6.1.9). Catalysed by histidinol-phosphate aminotransferase: Slip_1380.
  trans,trans-Farnesyl diphosphate <=> di-trans,poly-cis-Undecaprenyl diphosphate. trans,trans-Farnesyl diphosphate + 8 Isopentenyl diphosphate <=> di-trans,poly-cis-Undecaprenyl diphosphate + 8 Diphosphate (R06447, EC 2.5.1.31). Catalysed by undecaprenyl diphosphate synthase: Slip_0990.
  trans,trans-Farnesyl diphosphate <=> all-trans-Heptaprenyl diphosphate. trans,trans-Farnesyl diphosphate + 4 Isopentenyl diphosphate <=> all-trans-Heptaprenyl diphosphate + 4 Diphosphate (R09247, EC 2.5.1.30). Catalysed by heptaprenyl diphosphate synthase component 2: Slip_1436.
  trans,trans-Farnesyl diphosphate <=> all-trans-Octaprenyl diphosphate. trans,trans-Farnesyl diphosphate + 5 Isopentenyl diphosphate <=> all-trans-Octaprenyl diphosphate + 5 Diphosphate (R09248, EC 2.5.1.90). Catalysed by octaprenyl-diphosphate synthase: Slip_1441.
  Acyl-carrier protein + Malonyl-CoA <=> Malonyl-[acyl-carrier protein]. Malonyl-CoA + Acyl-carrier protein <=> CoA + Malonyl-[acyl-carrier protein] (R01626, EC 2.3.1.39). Catalysed by [acyl-carrier-protein] S-malonyltransferase: Slip_1448.
  Acetyl-CoA <=> Malonyl-CoA. ATP + Acetyl-CoA + HCO3- <=> ADP + Orthophosphate + Malonyl-CoA (R00742, EC 6.4.1.2). Catalysed by acetyl-CoA carboxylase, biotin carboxylase subunit: Slip_0423; acetyl-CoA carboxylase carboxyl transferase subunit alpha: Slip_1442; acetyl-CoA carboxylase carboxyl transferase subunit beta: Slip_1443.
  Malonyl-CoA <=> Dodecanoyl-[acyl-carrier protein]. Malonyl-CoA + Acetyl-CoA <=> Dodecanoyl-[acyl-carrier protein] (R11671). Catalysed by 3-oxoacyl-[acyl-carrier protein] reductase: Slip_0484, Slip_1447; [acyl-carrier-protein] S-malonyltransferase: Slip_1448.
  Pyruvate <=> Phosphoenolpyruvate. ATP + Pyruvate <=> ADP + Phosphoenolpyruvate (R00200, EC 2.7.1.40). Catalysed by pyruvate kinase: Slip_1701.
  Pyruvate <=> Acetyl-CoA. Pyruvate + CoA + NAD+ <=> Acetyl-CoA + CO2 + NADH + H+ (R00209, EC 1.2.1.104). Catalysed by dihydrolipoyl dehydrogenase: Slip_2184.
  Pyruvate <=> Acetyl-CoA. 2 Reduced ferredoxin + Acetyl-CoA + CO2 + 2 H+ <=> 2 Oxidized ferredoxin + Pyruvate + CoA (R01196, EC 1.2.7.11). Catalysed by 2-oxoglutarate/2-oxoacid ferredoxin oxidoreductase subunit alpha: Slip_0040, Slip_1772; 2-oxoglutarate/2-oxoacid ferredoxin oxidoreductase subunit beta: Slip_0041, Slip_1762, Slip_1771.
  4-Coumarate <=> 4-Hydroxystyrene. 4-Coumarate <=> 4-Hydroxystyrene + CO2 (R02952, EC 4.1.1.102). Catalysed by flavin prenyltransferase: Slip_1438.
  L-Tyrosine <=> 3-(4-Hydroxyphenyl)pyruvate. L-Tyrosine + 2-Oxoglutarate <=> 3-(4-Hydroxyphenyl)pyruvate + L-Glutamate (R00734, EC 2.6.1.9). Catalysed by histidinol-phosphate aminotransferase: Slip_1380.
  Dimethylallyl diphosphate <=> tRNA containing 6-isopentenyladenosine. Dimethylallyl diphosphate + tRNA adenine <=> Diphosphate + tRNA containing 6-isopentenyladenosine (R01122, EC 2.5.1.75). Catalysed by tRNA dimethylallyltransferase: Slip_1078.
  Dimethylallyl diphosphate <=> 1-Hydroxy-2-methyl-2-butenyl 4-diphosphate. Dimethylallyl diphosphate + 2 Oxidized ferredoxin + H2O <=> 1-Hydroxy-2-methyl-2-butenyl 4-diphosphate + 2 Reduced ferredoxin + 2 H+ (R08210, EC 1.17.7.4). Catalysed by 4-hydroxy-3-methylbut-2-en-1-yl diphosphate reductase: Slip_1484.
  Chorismate <=> 3-[(1-Carboxyvinyl)oxy]benzoate. Chorismate <=> 3-[(1-Carboxyvinyl)oxy]benzoate + H2O (R10666, EC 4.2.1.151). Catalysed by chorismate dehydratase: Slip_1166.
  3-[(1-Carboxyvinyl)oxy]benzoate <=> 6-Amino-6-deoxyfutalosine. S-Adenosyl-L-methionine + 3-[(1-Carboxyvinyl)oxy]benzoate + H2O <=> 6-Amino-6-deoxyfutalosine + L-Methionine + HCO3- (R10667, EC 2.5.1.120). Catalysed by aminodeoxyfutalosine synthase: Slip_1167.
  Dehypoxanthine futalosine <=> Cyclic dehypoxanthine futalosine. Dehypoxanthine futalosine + S-Adenosyl-L-methionine <=> Cyclic dehypoxanthine futalosine + 5'-Deoxyadenosine + L-Methionine (R08588, EC 1.21.98.1). Catalysed by cyclic dehypoxanthinyl futalosine synthase: Slip_1165.
  2-Oxoglutarate <=> Succinyl-CoA. 2 Reduced ferredoxin + Succinyl-CoA + CO2 + 2 H+ <=> 2 Oxidized ferredoxin + 2-Oxoglutarate + CoA (R01197, EC 1.2.7.11, 1.2.7.3). Catalysed by 2-oxoglutarate/2-oxoacid ferredoxin oxidoreductase subunit alpha: Slip_0040, Slip_1772; 2-oxoglutarate/2-oxoacid ferredoxin oxidoreductase subunit beta: Slip_0041, Slip_1762, Slip_1771; 2-oxoglutarate ferredoxin oxidoreductase subunit delta: Slip_0043, Slip_1773; 2-oxoglutarate ferredoxin oxidoreductase subunit gamma: Slip_0042, Slip_1763, Slip_1770.
  2-Oxoglutarate <=> Succinyl-CoA. 2-Oxoglutarate + CoA + NAD+ <=> Succinyl-CoA + CO2 + NADH + H+ (R08549, EC 1.2.1.105). Catalysed by dihydrolipoyl dehydrogenase: Slip_2184.
  L-Glutamate <=> 2-Oxoglutarate. 2 L-Glutamate + NADP+ <=> L-Glutamine + 2-Oxoglutarate + NADPH + H+ (R00114, EC 1.4.1.13). Catalysed by glutamate synthase (NADPH) small chain: Slip_2076, Slip_2103.
  L-Glutamate <=> L-Glutamyl 5-phosphate. ATP + L-Glutamate <=> ADP + L-Glutamyl 5-phosphate (R00239, EC 2.7.2.11). Catalysed by glutamate 5-kinase: Slip_0710.
  L-Glutamate <=> N-Acetyl-L-glutamate. Acetyl-CoA + L-Glutamate <=> CoA + N-Acetyl-L-glutamate (R00259, EC 2.3.1.1). Catalysed by glutamate N-acetyltransferase / amino-acid N-acetyltransferase: Slip_2177; N-acetylglutamate synthase: Slip_2173.
  N-Acetyl-L-glutamate <=> N-Acetyl-L-glutamate 5-phosphate. ATP + N-Acetyl-L-glutamate <=> ADP + N-Acetyl-L-glutamate 5-phosphate (R02649, EC 2.7.2.8). Catalysed by acetylglutamate kinase: Slip_2176.
  Uroporphyrinogen I <=> Coproporphyrinogen I. Uroporphyrinogen I <=> Coproporphyrinogen I + 4 CO2 (R04972, EC 4.1.1.37). Catalysed by uroporphyrinogen decarboxylase: Slip_0318, Slip_1697.
  Protoporphyrin <=> Magnesium protoporphyrin. ATP + Protoporphyrin + Magnesium cation + H2O <=> ADP + Orthophosphate + Magnesium protoporphyrin + 2 H+ (R03877, EC 6.6.1.1). Catalysed by magnesium chelatase subunit D: Slip_1117, Slip_2058; magnesium chelatase subunit I: Slip_1118, Slip_2059, Slip_2093.
  3-Phospho-D-glycerate <=> 3-Phospho-D-glyceroyl phosphate. ATP + 3-Phospho-D-glycerate <=> ADP + 3-Phospho-D-glyceroyl phosphate (R01512, EC 2.7.2.3). Catalysed by phosphoglycerate kinase: Slip_1851.
  3-Phospho-D-glycerate <=> 3-Phosphonooxypyruvate. 3-Phospho-D-glycerate + NAD+ <=> 3-Phosphonooxypyruvate + NADH + H+ (R01513, EC 1.1.1.95). Catalysed by D-3-phosphoglycerate dehydrogenase / 2-oxoglutarate reductase: Slip_0010.
  L-Homocysteine <=> L-Methionine. 5-Methyltetrahydrofolate + L-Homocysteine <=> Tetrahydrofolate + L-Methionine (R00946, EC 2.1.1.13). Catalysed by 5-methyltetrahydrofolate--homocysteine methyltransferase: Slip_0734.
  2-(2'-Methylthio)ethylmalic acid <=> 3-(2'-Methylthio)ethylmalic acid (R08620, EC 4.2.1.170). Catalysed by 3-isopropylmalate/(R)-2-methylmalate dehydratase large subunit: Slip_0509, Slip_2158.
  2-Oxo-5-methylthiopentanoic acid <=> Homomethionine. 2-Oxo-5-methylthiopentanoic acid + L-Amino acid <=> Homomethionine + 2-Oxo acid (R08622, EC 2.6.1.-). Catalysed by branched-chain amino acid aminotransferase: Slip_2164.
  2-Phospho-D-glycerate <=> Phosphoenolpyruvate. 2-Phospho-D-glycerate <=> Phosphoenolpyruvate + H2O (R00658, EC 4.2.1.11). Catalysed by enolase 1/2/3: Slip_1847.
  2-Phospho-D-glycerate <=> 3-Phospho-D-glycerate (R01518, EC 5.4.2.12). Catalysed by 2,3-bisphosphoglycerate-independent phosphoglycerate mutase: Slip_1849; 2,3-bisphosphoglycerate-independent phosphoglycerate mutase: Slip_0290.
  Ammonia <=> L-Glutamine. L-Glutamine + H2O <=> L-Glutamate + Ammonia (R00256, EC 3.5.1.2, 6.3.5.5). Catalysed by carbamoyl-phosphate synthase large subunit: Slip_0173, Slip_1313, Slip_1577; carbamoyl-phosphate synthase small subunit: Slip_1561; phosphoribosylformylglycinamidine synthase subunit PurQ / glutaminase: Slip_0600.
  L-Proline <=> (S)-1-Pyrroline-5-carboxylate. L-Proline + NAD+ <=> (S)-1-Pyrroline-5-carboxylate + NADH + H+ (R01248, EC 1.5.1.2). Catalysed by pyrroline-5-carboxylate reductase: Slip_0820.
  L-Proline <=> (S)-1-Pyrroline-5-carboxylate. L-Proline + NADP+ <=> (S)-1-Pyrroline-5-carboxylate + NADPH + H+ (R01251, EC 1.5.1.2). Catalysed by pyrroline-5-carboxylate reductase: Slip_0820.
  CDP-diacylglycerol <=> Phosphatidylserine. CDP-diacylglycerol + L-Serine <=> CMP + Phosphatidylserine (R01800, EC 2.7.8.8). Catalysed by CDP-diacylglycerol---serine O-phosphatidyltransferase: Slip_1096.
  Phosphatidylserine <=> Phosphatidylethanolamine. Phosphatidylserine <=> Phosphatidylethanolamine + CO2 (R02055, EC 4.1.1.65). Catalysed by phosphatidylserine decarboxylase: Slip_1095.
  Phosphatidate <=> CDP-diacylglycerol. CTP + Phosphatidate <=> Diphosphate + CDP-diacylglycerol (R01799, EC 2.7.7.41). Catalysed by phosphatidate cytidylyltransferase: Slip_0991.
  Phosphatidate <=> 1-Acyl-sn-glycerol 3-phosphate. Phosphatidate + CoA <=> 1-Acyl-sn-glycerol 3-phosphate + Acyl-CoA (R02241, EC 2.3.1.51). Catalysed by 1-acyl-sn-glycerol-3-phosphate acyltransferase: Slip_1485.
  1,2-Diacyl-sn-glycerol <=> Phosphatidate. ATP + 1,2-Diacyl-sn-glycerol <=> ADP + Phosphatidate (R02240, EC 2.7.1.107). Catalysed by diacylglycerol kinase (ATP): Slip_1637.
  ADP <=> ATP. ATP + NDP <=> ADP + Nucleoside triphosphate (R00331, EC 2.7.4.6). Catalysed by nucleoside-diphosphate kinase: Slip_0129.
  L-Glutamate 5-semialdehyde <=> L-Glutamyl 5-phosphate. L-Glutamate 5-semialdehyde + Orthophosphate + NADP+ <=> L-Glutamyl 5-phosphate + NADPH + H+ (R03313, EC 1.2.1.41). Catalysed by glutamate-5-semialdehyde dehydrogenase: Slip_1685.
  N-Acetyl-L-glutamate 5-semialdehyde <=> N-Acetyl-L-glutamate 5-phosphate. N-Acetyl-L-glutamate 5-semialdehyde + Orthophosphate + NADP+ <=> N-Acetyl-L-glutamate 5-phosphate + NADPH + H+ (R03443, EC 1.2.1.38). Catalysed by N-acetyl-gamma-glutamyl-phosphate reductase: Slip_2178.
  L-Ornithine <=> Putrescine. L-Ornithine <=> Putrescine + CO2 (R00670, EC 4.1.1.17). Catalysed by ornithine decarboxylase: Slip_1552.
  S-Adenosylmethioninamine + Putrescine <=> Spermidine. S-Adenosylmethioninamine + Putrescine <=> 5'-Methylthioadenosine + Spermidine (R01920, EC 2.5.1.16). Catalysed by spermidine synthase: Slip_1383, Slip_1551.
  sn-Glycerol 3-phosphate <=> Glycerone phosphate. sn-Glycerol 3-phosphate + NAD+ <=> Glycerone phosphate + NADH + H+ (R00842, EC 1.1.1.94). Catalysed by glycerol-3-phosphate dehydrogenase (NAD(P)+): Slip_1471.
  sn-Glycerol 3-phosphate <=> Glycerone phosphate. sn-Glycerol 3-phosphate + NADP+ <=> Glycerone phosphate + NADPH + H+ (R00844, EC 1.1.1.94). Catalysed by glycerol-3-phosphate dehydrogenase (NAD(P)+): Slip_1471.
  sn-Glycerol 3-phosphate <=> 1-Acyl-sn-glycerol 3-phosphate. Acyl phosphate + sn-Glycerol 3-phosphate <=> 1-Acyl-sn-glycerol 3-phosphate + Orthophosphate (R12241, EC 2.3.1.275). Catalysed by acyl phosphate:glycerol-3-phosphate acyltransferase: Slip_1472.
  D-Ribulose 5-phosphate <=> D-Xylulose 5-phosphate (R01529, EC 5.1.3.1). Catalysed by ribulose-phosphate 3-epimerase: Slip_0868.
  D-Fructose 6-phosphate <=> D-Fructose 1,6-bisphosphate. ATP + D-Fructose 6-phosphate <=> ADP + D-Fructose 1,6-bisphosphate (R00756, EC 2.7.1.11). Catalysed by 6-phosphofructokinase 1: Slip_1702; ATP-dependent phosphofructokinase / diphosphate-dependent phosphofructokinase: Slip_1114.
  D-Fructose 1,6-bisphosphate <=> Glycerone phosphate + D-Glyceraldehyde 3-phosphate (R01068, EC 4.1.2.13). Catalysed by fructose-bisphosphate aldolase, class II: Slip_2310.
  D-Glyceraldehyde 3-phosphate <=> Glycerone phosphate (R01015, EC 5.3.1.1). Catalysed by triosephosphate isomerase (TIM): Slip_1850.
  D-Glyceraldehyde 3-phosphate <=> 3-Phospho-D-glyceroyl phosphate. D-Glyceraldehyde 3-phosphate + Orthophosphate + NAD+ <=> 3-Phospho-D-glyceroyl phosphate + NADH + H+ (R01061, EC 1.2.1.12). Catalysed by glyceraldehyde 3-phosphate dehydrogenase (phosphorylating): Slip_1852.
  D-Glyceraldehyde 3-phosphate + D-Fructose 6-phosphate <=> D-Erythrose 4-phosphate + D-Xylulose 5-phosphate. D-Fructose 6-phosphate + D-Glyceraldehyde 3-phosphate <=> D-Erythrose 4-phosphate + D-Xylulose 5-phosphate (R01067, EC 2.2.1.1). Catalysed by transketolase: Slip_1873, Slip_1874.
  D-Glyceraldehyde 3-phosphate + Sedoheptulose 7-phosphate <=> D-Xylulose 5-phosphate + D-Ribose 5-phosphate. Sedoheptulose 7-phosphate + D-Glyceraldehyde 3-phosphate <=> D-Ribose 5-phosphate + D-Xylulose 5-phosphate (R01641, EC 2.2.1.1). Catalysed by transketolase: Slip_1873, Slip_1874.
  D-Ribose 5-phosphate <=> 5-Phospho-alpha-D-ribose 1-diphosphate. ATP + D-Ribose 5-phosphate <=> AMP + 5-Phospho-alpha-D-ribose 1-diphosphate (R01049, EC 2.7.6.1). Catalysed by ribose-phosphate pyrophosphokinase: Slip_0105.
  D-Ribose 5-phosphate <=> D-Ribulose 5-phosphate (R01056, EC 5.3.1.6). Catalysed by ribose 5-phosphate isomerase B: Slip_2294.
  D-Glyceraldehyde 3-phosphate + Sedoheptulose 7-phosphate <=> D-Erythrose 4-phosphate + D-Fructose 6-phosphate. Sedoheptulose 7-phosphate + D-Glyceraldehyde 3-phosphate <=> D-Erythrose 4-phosphate + D-Fructose 6-phosphate (R08575, EC 2.2.1.2). Catalysed by transaldolase: Slip_2309.
  D-Fructose 6-phosphate <=> D-Fructose 1,6-bisphosphate. D-Fructose 1,6-bisphosphate + H2O <=> D-Fructose 6-phosphate + Orthophosphate (R00762, EC 3.1.3.11). Catalysed by fructose-1,6-bisphosphatase II: Slip_2308.
  D-Fructose 6-phosphate <=> D-Fructose 1,6-bisphosphate. Diphosphate + D-Fructose 6-phosphate <=> Orthophosphate + D-Fructose 1,6-bisphosphate (R00764, EC 2.7.1.90). Catalysed by ATP-dependent phosphofructokinase / diphosphate-dependent phosphofructokinase: Slip_1114.
  2-Oxoadipate <=> Glutaryl-CoA. 2-Oxoadipate + CoA + NAD+ <=> Glutaryl-CoA + CO2 + NADH + H+ (R01933, EC 1.2.1.-). Catalysed by dihydrolipoyl dehydrogenase: Slip_2184.
  Indole <=> L-Tryptophan. L-Serine + Indole <=> L-Tryptophan + H2O (R00674, EC 4.2.1.20). Catalysed by tryptophan synthase alpha chain: Slip_1749; tryptophan synthase beta chain: Slip_1750; tryptophan synthase beta chain: Slip_0534.
  S-Adenosyl-L-methionine <=> S-Adenosylmethioninamine. S-Adenosyl-L-methionine + H+ <=> S-Adenosylmethioninamine + CO2 (R00178, EC 4.1.1.50). Catalysed by S-adenosylmethionine decarboxylase: Slip_1451.
  L-Arginine <=> Agmatine. L-Arginine <=> Agmatine + CO2 (R00566, EC 4.1.1.19). Catalysed by arginine decarboxylase: Slip_0045.
  Prephenate <=> 3-(4-Hydroxyphenyl)pyruvate. Prephenate + NAD+ <=> 3-(4-Hydroxyphenyl)pyruvate + CO2 + NADH + H+ (R01728, EC 1.3.1.12). Catalysed by prephenate dehydrogenase: Slip_1741.
  Isocitrate <=> Oxalosuccinate. Isocitrate + NADP+ <=> Oxalosuccinate + NADPH + H+ (R01899, EC 1.1.1.42). Catalysed by isocitrate dehydrogenase: Slip_0511.
  Oxalosuccinate <=> 2-Oxoglutarate. Oxalosuccinate <=> 2-Oxoglutarate + CO2 (R00268, EC 1.1.1.42). Catalysed by isocitrate dehydrogenase: Slip_0511.
  (S)-Malate <=> Fumarate. (S)-Malate <=> Fumarate + H2O (R01082, EC 4.2.1.2). Catalysed by fumarate hydratase subunit alpha: Slip_2052; fumarate hydratase subunit beta: Slip_2051.
  D-Glucose 1-phosphate <=> alpha-D-Glucose 6-phosphate (R00959, EC 5.4.2.2). Catalysed by phosphomannomutase / phosphoglucomutase: Slip_0765.
  alpha-D-Glucose 6-phosphate <=> beta-D-Glucose 6-phosphate (R02739, EC 5.3.1.9). Catalysed by glucose/mannose-6-phosphate isomerase: Slip_1858.
  alpha-D-Glucose 6-phosphate <=> beta-D-Fructose 6-phosphate (R02740, EC 5.3.1.9). Catalysed by glucose/mannose-6-phosphate isomerase: Slip_1858.
  alpha-D-Glucose 6-phosphate <=> D-Fructose 6-phosphate (R13199, EC 5.3.1.9). Catalysed by glucose/mannose-6-phosphate isomerase: Slip_1858.
  D-Glucose 1-phosphate <=> D-Glucose 6-phosphate (R08639, EC 5.4.2.2). Catalysed by phosphomannomutase / phosphoglucomutase: Slip_0765.
  D-Glucose 6-phosphate <=> D-Glucose. ATP + D-Glucose <=> ADP + D-Glucose 6-phosphate (R00299, EC 2.7.1.2). Catalysed by glucokinase: Slip_1859.
  D-Glucose 6-phosphate <=> D-Fructose 6-phosphate (R00771, EC 5.3.1.9). Catalysed by glucose/mannose-6-phosphate isomerase: Slip_1858.
  1D-myo-Inositol 3-phosphate <=> myo-Inositol. 1D-myo-Inositol 3-phosphate + H2O <=> myo-Inositol + Orthophosphate (R01187, EC 3.1.3.25). Catalysed by myo-inositol-1(or 4)-monophosphatase: Slip_0279.
  Starch <=> D-Glucose 1-phosphate. Starch + Orthophosphate <=> Amylose + D-Glucose 1-phosphate (R02111, EC 2.4.1.1). Catalysed by glycogen phosphorylase: Slip_0676.
  Aminofructose 6-phosphate <=> Iminoerythrose 4-phosphate. Aminofructose 6-phosphate + D-Ribose 5-phosphate <=> Iminoerythrose 4-phosphate + Sedoheptulose 7-phosphate (R06590, EC 2.2.1.1). Catalysed by transketolase: Slip_1873, Slip_1874.
  AMP <=> ADP. ATP + AMP <=> 2 ADP (R00127, EC 2.7.4.3). Catalysed by adenylate kinase: Slip_2216.
  IMP <=> 1-(5'-Phosphoribosyl)-5-formamido-4-imidazolecarboxamide. IMP + H2O <=> 1-(5'-Phosphoribosyl)-5-formamido-4-imidazolecarboxamide (R01127, EC 3.5.4.10). Catalysed by phosphoribosylaminoimidazolecarboxamide formyltransferase / IMP cyclohydrolase: Slip_0605.
  IMP <=> Xanthosine 5'-phosphate. IMP + NAD+ + H2O <=> Xanthosine 5'-phosphate + NADH + H+ (R01130, EC 1.1.1.205). Catalysed by IMP dehydrogenase: Slip_1059.
  Xanthosine 5'-phosphate <=> Xanthine. Xanthosine 5'-phosphate + Diphosphate <=> Xanthine + 5-Phospho-alpha-D-ribose 1-diphosphate (R02142, EC 2.4.2.8). Catalysed by hypoxanthine phosphoribosyltransferase: Slip_0589.
  Xanthosine 5'-phosphate <=> Xanthosine. Xanthosine 5'-phosphate + H2O <=> Xanthosine + Orthophosphate (R02719, EC 3.1.3.5). Catalysed by 5'/3'-nucleotidase: Slip_1208.
  L-Asparagine <=> L-Aspartate. ATP + L-Aspartate + L-Glutamine + H2O <=> AMP + Diphosphate + L-Asparagine + L-Glutamate (R00578, EC 6.3.5.4). Catalysed by asparagine synthase (glutamine-hydrolysing): Slip_1573.
  5-Phosphoribosylamine <=> 5-Phospho-alpha-D-ribose 1-diphosphate. 5-Phosphoribosylamine + Diphosphate + L-Glutamate <=> L-Glutamine + 5-Phospho-alpha-D-ribose 1-diphosphate + H2O (R01072, EC 2.4.2.14). Catalysed by amidophosphoribosyltransferase: Slip_0602.
  L-Leucine <=> 4-Methyl-2-oxopentanoate. L-Leucine + 2-Oxoglutarate <=> 4-Methyl-2-oxopentanoate + L-Glutamate (R01090, EC 2.6.1.42). Catalysed by branched-chain amino acid aminotransferase: Slip_2164.
  Butanoyl-CoA <=> Crotonoyl-CoA. Butanoyl-CoA + FAD <=> FADH2 + Crotonoyl-CoA (R01175, EC 1.3.8.7). Catalysed by acyl-CoA dehydrogenase: Slip_0501, Slip_1241, Slip_1986, Slip_2083.
  beta-D-Glucose <=> beta-D-Glucose 6-phosphate. ATP + beta-D-Glucose <=> ADP + beta-D-Glucose 6-phosphate (R01600, EC 2.7.1.2). Catalysed by glucokinase: Slip_1859.
  Apo-[acyl-carrier protein] <=> Acyl-carrier protein. CoA + Apo-[acyl-carrier protein] <=> Adenosine 3',5'-bisphosphate + Acyl-carrier protein (R01625, EC 2.7.8.7). Catalysed by holo-[acyl-carrier protein] synthase: Slip_1787.
  alpha-D-Glucose <=> alpha-D-Glucose 6-phosphate. ATP + alpha-D-Glucose <=> ADP + alpha-D-Glucose 6-phosphate (R01786, EC 2.7.1.2). Catalysed by glucokinase: Slip_1859.
  N-Acetylornithine <=> N-Acetyl-L-glutamate 5-semialdehyde. N-Acetylornithine + 2-Oxoglutarate <=> N-Acetyl-L-glutamate 5-semialdehyde + L-Glutamate (R02283, EC 2.6.1.11). Catalysed by acetylornithine/N-succinyldiaminopimelate aminotransferase: Slip_2175.
  (S)-3-Hydroxybutanoyl-CoA <=> Crotonoyl-CoA. (S)-3-Hydroxybutanoyl-CoA <=> Crotonoyl-CoA + H2O (R03026, EC 4.2.1.150). Catalysed by short-chain-enoyl-CoA hydratase: Slip_0485, Slip_0486, Slip_0502, Slip_0580, Slip_1234, Slip_1989, Slip_2089, Slip_2197.
  (S)-2-Methylbutanoyl-CoA <=> 2-Methylbut-2-enoyl-CoA. (S)-2-Methylbutanoyl-CoA + Acceptor <=> 2-Methylbut-2-enoyl-CoA + Reduced acceptor (R03172, EC 1.3.8.7). Catalysed by acyl-CoA dehydrogenase: Slip_0501, Slip_1241, Slip_1986, Slip_2083.
  5-Phosphoribosylamine <=> 5'-Phosphoribosylglycinamide. ATP + 5-Phosphoribosylamine + Glycine <=> ADP + Orthophosphate + 5'-Phosphoribosylglycinamide (R04144, EC 6.3.4.13). Catalysed by phosphoribosylamine---glycine ligase: Slip_0606.
  5'-Phosphoribosylglycinamide <=> 5'-Phosphoribosyl-N-formylglycinamide. 10-Formyltetrahydrofolate + 5'-Phosphoribosylglycinamide <=> Tetrahydrofolate + 5'-Phosphoribosyl-N-formylglycinamide (R04325, EC 2.1.2.2). Catalysed by phosphoribosylglycinamide formyltransferase 1: Slip_0604.
  5'-Phosphoribosyl-N-formylglycinamide <=> 2-(Formamido)-N1-(5'-phosphoribosyl)acetamidine. ATP + 5'-Phosphoribosyl-N-formylglycinamide + L-Glutamine + H2O <=> ADP + Orthophosphate + 2-(Formamido)-N1-(5'-phosphoribosyl)acetamidine + L-Glutamate (R04463, EC 6.3.5.3). Catalysed by phosphoribosylformylglycinamidine synthase subunit PurS: Slip_0599; phosphoribosylformylglycinamidine synthase subunit PurQ / glutaminase: Slip_0600; phosphoribosylformylglycinamidine synthase subunit PurL: Slip_0601.
  2-(Formamido)-N1-(5'-phosphoribosyl)acetamidine <=> Aminoimidazole ribotide. ATP + 2-(Formamido)-N1-(5'-phosphoribosyl)acetamidine <=> ADP + Orthophosphate + Aminoimidazole ribotide (R04208, EC 6.3.3.1). Catalysed by phosphoribosylformylglycinamidine cyclo-ligase: Slip_0603.
  5-Carboxyamino-1-(5-phospho-D-ribosyl)imidazole <=> 1-(5-Phospho-D-ribosyl)-5-amino-4-imidazolecarboxylate (R07405, EC 5.4.99.18). Catalysed by 5-(carboxyamino)imidazole ribonucleotide mutase: Slip_0596.
  1-(5-Phospho-D-ribosyl)-5-amino-4-imidazolecarboxylate <=> 1-(5'-Phosphoribosyl)-5-amino-4-(N-succinocarboxamide)-imidazole. ATP + 1-(5-Phospho-D-ribosyl)-5-amino-4-imidazolecarboxylate + L-Aspartate <=> ADP + Orthophosphate + 1-(5'-Phosphoribosyl)-5-amino-4-(N-succinocarboxamide)-imidazole (R04591, EC 6.3.2.6). Catalysed by phosphoribosylaminoimidazole-succinocarboxamide synthase: Slip_0598, Slip_0625.
  1-(5'-Phosphoribosyl)-5-amino-4-(N-succinocarboxamide)-imidazole <=> 1-(5'-Phosphoribosyl)-5-amino-4-imidazolecarboxamide. 1-(5'-Phosphoribosyl)-5-amino-4-(N-succinocarboxamide)-imidazole <=> Fumarate + 1-(5'-Phosphoribosyl)-5-amino-4-imidazolecarboxamide (R04559, EC 4.3.2.2). Catalysed by adenylosuccinate lyase: Slip_0597.
  1-(5'-Phosphoribosyl)-5-amino-4-imidazolecarboxamide <=> 1-(5'-Phosphoribosyl)-5-formamido-4-imidazolecarboxamide. 10-Formyltetrahydrofolate + 1-(5'-Phosphoribosyl)-5-amino-4-imidazolecarboxamide <=> Tetrahydrofolate + 1-(5'-Phosphoribosyl)-5-formamido-4-imidazolecarboxamide (R04560, EC 2.1.2.3). Catalysed by phosphoribosylaminoimidazolecarboxamide formyltransferase / IMP cyclohydrolase: Slip_0605.
  Enzyme N6-(dihydrolipoyl)lysine + NAD+ <=> Enzyme N6-(lipoyl)lysine + NADH + H+ (R07618, EC 1.8.1.4). Catalysed by dihydrolipoyl dehydrogenase: Slip_2184.

Other genes on the map
  Slip_1625: pyruvate, phosphate dikinase [K01006; EC 2.7.9.1]
  Slip_1290: fatty acid/phospholipid synthesis protein PlsX [K03621; EC 2.3.1.274]

Modules complete in this genome
  Lysine biosynthesis, DAP aminotransferase pathway, aspartate => lysine (M00527)
  Valine/isoleucine biosynthesis, pyruvate => valine / 2-oxobutanoate => isoleucine (M00019)
  Cysteine biosynthesis, serine => cysteine (M00021)
  Shikimate pathway, phosphoenolpyruvate + erythrose-4P => chorismate (M00022)
  Tryptophan biosynthesis, chorismate => tryptophan (M00023)
  C10-C20 isoprenoid biosynthesis, bacteria (M00364)
  Histidine biosynthesis, PRPP => histidine (M00026)
  Pantothenate biosynthesis, valine/L-aspartate => pantothenate (M00119)
  C5 isoprenoid biosynthesis, non-mevalonate pathway (M00096)
  Leucine biosynthesis, 2-oxoisovalerate => 2-oxoisocaproate (M00432)
  Heme biosynthesis, archaea, siroheme => heme (M00847)

Related pathways
  Glycolysis / Gluconeogenesis; Citrate cycle (TCA cycle); Pentose phosphate pathway; Ubiquinone and other terpenoid-quinone biosynthesis; Arginine biosynthesis; Purine metabolism; Alanine, aspartate and glutamate metabolism; Glycine, serine and threonine metabolism; Monobactam biosynthesis; Cysteine and methionine metabolism; Valine, leucine and isoleucine degradation; Valine, leucine and isoleucine biosynthesis; Lysine biosynthesis; Carbapenem biosynthesis; Histidine metabolism; Tryptophan metabolism; Phenylalanine, tyrosine and tryptophan biosynthesis; Novobiocin biosynthesis; Phenazine biosynthesis; Starch and sucrose metabolism; Streptomycin biosynthesis; Glycerophospholipid metabolism; Glyoxylate and dicarboxylate metabolism; Butanoate metabolism; Riboflavin metabolism; Pantothenate and CoA biosynthesis; Porphyrin metabolism; Terpenoid backbone biosynthesis; Biosynthesis of various plant secondary metabolites
